Beta-alanine metabolism in an organism or community that the file does not name
Subsystem of Psychrobacter_sp_S18_bc14_testmultiplegenomes (TheMEMOLab/SalmonMicrobialGenomeAtlas_SMGA), a genome-scale metabolic model of an organism or community that the file does not name. It holds 4 reactions and 6 genes.

- 4-Aminobutanal + H2O + NAD+ -> 4-Aminobutanoate + 2 H+ + NADH in the cytosol. Aminobutyraldehyde Dehydrogenase (EC 1.2.1.-, 1.2.1.19, 1.2.1.3), encoded by Psychrobacter_sp._S18_bc14__testmultiplegenomes.RAST.CDS.241 or Psychrobacter_sp._S18_bc14__testmultiplegenomes.RAST.CDS.932 or Psychrobacter_sp._S18_bc14__testmultiplegenomes.RAST.CDS.354 or Psychrobacter_sp._S18_bc14__testmultiplegenomes.RAST.CDS.1432 or Psychrobacter_sp._S18_bc14__testmultiplegenomes.RAST.CDS.355.
- 4-Aminobutanal + H2O + NADP+ <-> 4-Aminobutanoate + 2 H+ + NADPH in the cytosol. 4-Aminobutyraldehyde:nad[c]+ oxidoreductase, encoded by Psychrobacter_sp._S18_bc14__testmultiplegenomes.RAST.CDS.932 or Psychrobacter_sp._S18_bc14__testmultiplegenomes.RAST.CDS.241 or Psychrobacter_sp._S18_bc14__testmultiplegenomes.RAST.CDS.354 or Psychrobacter_sp._S18_bc14__testmultiplegenomes.RAST.CDS.355 or Psychrobacter_sp._S18_bc14__testmultiplegenomes.RAST.CDS.1432.
- L-aspartate + H+ -> beta-alanine + CO2 in the cytosol. Aspartate 1-Decarboxylase (EC 4.1.1.11, 4.1.1.15), encoded by Psychrobacter_sp._S18_bc14__testmultiplegenomes.RAST.CDS.2632.
- beta-Aminopropion aldehyde + H2O + NAD+ -> beta-alanine + 2 H+ + NADH in the cytosol. Beta-Aminopropion Aldehyde:NAD+ Oxidoreductase, encoded by Psychrobacter_sp._S18_bc14__testmultiplegenomes.RAST.CDS.354 or Psychrobacter_sp._S18_bc14__testmultiplegenomes.RAST.CDS.1432 or Psychrobacter_sp._S18_bc14__testmultiplegenomes.RAST.CDS.355 or Psychrobacter_sp._S18_bc14__testmultiplegenomes.RAST.CDS.932 or Psychrobacter_sp._S18_bc14__testmultiplegenomes.RAST.CDS.241.